Lysine Biosynthesis DAP Pathway in Bacillus subtilis subsp. subtilis str. 168
Subsystem of Bacillus subtilis subsp. subtilis str. 168 SEED model (ModelSEED/ProjectNotebooks), a genome-scale metabolic model of Bacillus subtilis subsp. subtilis str. 168. It holds 7 reactions and 7 genes.

reaction | equation | compartment | EC | gene rule | PMID
rxn01972: N6-Acetyl-LL-2,6-diaminoheptanedioate amidohydrolase | H2O + N-acetyl-LL-2,6-diaminopimelate ⇌ Acetate + LL-2,6-Diaminopimelate | cytosol | 3.5.1.47 | peg.1421 | -
rxn01974: LL-2,6-Diaminoheptanedioate 2-epimerase | LL-2,6-Diaminopimelate ⇌ meso-2,6-Diaminopimelate | cytosol | 5.1.1.7 | peg.3223 | -
rxn00313: meso-2,6-Diaminoheptanedioate carboxy-lyase | H+ + meso-2,6-Diaminopimelate → CO2 + L-Lysine | cytosol | 4.1.1.20 | peg.2343 | -
rxn01644: L-Aspartate-4-semialdehyde hydro-lyase (adding pyruvate and | Pyruvate + L-Aspartate4-semialdehyde → 2 H2O + H+ + Dihydrodipicolinate | cytosol | 4.2.1.52 | peg.1680 | -
rxn02929: 2,3,4,5-Tetrahydrodipicolinate:NADP+ oxidoreductase | NADP + tetrahydrodipicolinate ⇌ NADPH + H+ + Dihydrodipicolinate | cytosol | 1.3.1.26 | peg.2253 | -
rxn03030: Acetyl-CoA:L-2,3,4,5-tetrahydrodipicolinate N2-acetyltransferase | H2O + Acetyl-CoA + tetrahydrodipicolinate ⇌ CoA + L-2-Acetamido-6-oxopimelate | cytosol | 2.3.1.89 | peg.1420 | -
rxn03086: Acetyl-L,L-diaminopimelate aminotransferase | 2-Oxoglutarate + N-acetyl-LL-2,6-diaminopimelate ⇌ L-Glutamate + L-2-Acetamido-6-oxopimelate | cytosol | 2.6.1.- | peg.1402 | -

Genes: peg.2343, peg.1421, peg.3223, peg.1680, peg.1420, peg.2253, peg.1402